Glyoxylate and dicarboxylate metabolism in Clostridium sp. CAG:58
Subsystem of 1262824.0 (lanl/friendlyNets), a genome-scale metabolic model of Clostridium sp. CAG:58. It holds 4 reactions and 7 genes.
The model file names no subsystems; reactions are grouped by the subsystem or pathway that their identifiers have in BiGG, VMH, KEGG or MetaCyc, so a group may be only a fragment of its pathway.

- (R)-3-Hydroxybutanoyl-CoA <=> Crotonyl-CoA + H2O in the cytosol. (3R)-3-Hydroxybutanoyl-CoA hydro-lyase (EC 4.2.1.55), encoded by CDC49479.1.
- Tartrate => Oxaloacetate + H2O in the cytosol. (R,R)-tartrate hydro-lyase (oxaloacetate-forming) (EC 4.2.1.32), encoded by CDC50482.1 or CDC50481.1.
- 4-Hydroxy-2-oxoglutarate <=> Glyoxalate + Pyruvate in the cytosol. 4-hydroxy-2-oxoglutarate glyoxylate-lyase (pyruvate-forming) (EC 4.1.3.16, 4.1.3.42), encoded by (CDC50282.1 or CDC50633.1) and (CDC50282.1 or CDC50633.1).
- 2-Phosphoglycolate + H2O => Glycolate + Phosphate in the cytosol. 2-Phosphoglycolate phosphohydrolase (EC 3.1.3.18), encoded by CDC46454.1 or CDC49499.1.

Genes: CDC49479.1, CDC50482.1, CDC50481.1, CDC50282.1, CDC50633.1, CDC46454.1, CDC49499.1